One subsystem of AGORA2 Salmonella enterica subsp enterica serovar Newport str SL254, a genome-scale metabolic model of Salmonella enterica subsp enterica serovar Newport str SL254, version 2.01: 16 reactions and 37 genes.

reaction | equation | compartment | EC | gene rule | PMID
S Propane 1 2 diol dehydratase | (S)-propane-1,2-diol => H2O + Propanal | cytosol | 4.2.1.28 | (MB33_RS08165 or WP_001256896.1) or (MB33_RS08155 or WP_001090604.1) or (MB33_RS08160 or WP_000405052.1) | -
2-Hydroxybutyrate:NAD+ Oxidoreductase | 2-Hydroxybutyrate + NAD+ <=> 2-Oxobutanoate + H+ + NADH | cytosol | 1.1.1.27 | MB33_RS21735 | -
2-Oxobutanoate formate lyase | 2-Oxobutanoate + CoA => Formate + Propanoyl-CoA | cytosol | 2.3.1.54 | (MB33_RS01430 or MB33_RS13405 or MB33_RS13875 or MB33_RS02500) or MB33_RS02500 | -
2-Methylcitrate Synthase | H2O + Oxaloacetate + Propanoyl-CoA => 2-methylcitrate(3-) + CoA + H+ | cytosol | 2.3.3.5 | (MB33_RS16240 or WP_000132749.1) or MB33_RS20215 | -
2-methylcitrate dehydratase | 2-methylcitrate(3-) => (Z)-but-2-ene-1,2,3-tricarboxylate + H2O | cytosol | 4.2.1.79 | MB33_RS16235 or WP_000107076.1 | -
2-methylisocitrate dehydratase | (Z)-but-2-ene-1,2,3-tricarboxylate + H2O => (2S,3R)-3-hydroxybutane-1,2,3-tricarboxylate | cytosol | 4.2.1.99 | - | -
methylisocitrate lyase | (2S,3R)-3-hydroxybutane-1,2,3-tricarboxylate <=> Pyruvate + Succinate | cytosol | 4.1.3.30 | WP_000052223.1 or MB33_RS16245 | -
Malonyl CoA pyruvate carboxytransferase | Malonyl-CoA + Pyruvate <=> Acetyl-CoA + Oxaloacetate | cytosol | - | MB33_RS18860 | -
S 2 Methyl 3 oxopropanoyl CoA pyruvate carboxyltransferase | (S)-methylmalonyl-CoA(5-) + Pyruvate <=> Oxaloacetate + Propanoyl-CoA | cytosol | - | MB33_RS18860 | -
Phosphate acetyltransferase | phosphate + Propanoyl-CoA => CoA + Propanoyl phosphate | cytosol | 2.3.1.8 | WP_000086692.1 or MB33_RS06730 | -
Propionate kinase | ADP + Propanoyl phosphate <=> ATP + Propionate | cytosol | 2.7.2.1 | (WP_000095689.1 or MB33_RS06735 or MB33_RS02495) or (MB33_RS02495 or WP_001001860.1 or WP_000120647.1) or MB33_RS08080 or (MB33_RS02495 or WP_001001860.1 or WP_000120647.1) | -
Acetate Coenzyme A Ligase (ADP-Forming) | ATP + CoA + Propionate => ADP + phosphate + Propanoyl-CoA | cytosol | 6.2.1.13 | (WP_000083877.1 or MB33_RS19750) and (WP_000010221.1 or MB33_RS16230) | -
Acetyl Coenzyme A Synthase (Propionate) | ATP + CoA + Propionate => AMP + Propanoyl-CoA + Diphosphate | cytosol | 6.2.1.17 | MB33_RS16230 or WP_000010221.1 | -
3-Hydroxypropionate Dehydrogenase | 3-hydroxypropionate + NAD+ <=> H+ + 3-oxopropanoate + NADH | cytosol | 1.1.1.59 | MB33_RS10940 | -
3-Oxopropanoate:NADP+ oxidoreductase (decarboxylating, CoA-acetylating) | CoA + 3-oxopropanoate + NADP+ <=> H+ + Malonyl-CoA + NADPH | cytosol | - | MB33_RS20960 or WP_001289141.1 or WP_000799940.1 | -
Acetoacetyl Coenzyme A:Acetate Coa-Transferase | Acetoacetate + ATP + CoA => Acetoacetyl-CoA + AMP + Diphosphate | cytosol | 6.2.1.16 | unknown gene and (MB33_RS09380 or WP_000758418.1) | -

Subsystem: Propanoate metabolism